iCW773_gpr_uniprot (tibbdc/ecCGL1): Tyrosine, Tryptophan, and Phenylalanine Metabolism
Organism: Corynebacterium glutamicum ATCC 13032
19 reactions and 20 genes.
The model file names no subsystems; reactions are grouped by the subsystem or pathway that their identifiers have in BiGG, VMH, KEGG or MetaCyc, so a group may be only a fragment of its pathway.

- D-Erythrose 4-phosphate + H2O + Phosphoenolpyruvate => 2-Dehydro-3-deoxy-D-arabino-heptonate 7-phosphate + Phosphate in the cytosol. 3-deoxy-D-arabino-heptulosonate 7-phosphate synthetase (EC 2.5.1.54), encoded by CGL_RS04960 and CGL_RS10815.
- 2-Dehydro-3-deoxy-D-arabino-heptonate 7-phosphate => 3-Dehydroquinate + Phosphate in the cytosol. 3-dehydroquinate synthase (EC 4.2.3.4), encoded by aroB.
- 3-Dehydroquinate => 3-Dehydroshikimate + H2O in the cytosol. 3-dehydroquinate dehydratase, irreversible (EC 4.2.1.10), encoded by aroQ.
- 3-Dehydroshikimate + H+ + NADPH <=> NADP+ + Shikimate in the cytosol. shikimate dehydrogenase (EC 1.1.1.25), encoded by CGL_RS05650 or CGL_RS08145.
- ATP + Shikimate => ADP + H+ + Shikimate 5-phosphate in the cytosol. shikimate kinase (EC 2.7.1.71), encoded by Cgl1622.
- Phosphoenolpyruvate + Shikimate 5-phosphate <=> 5-O-(1-Carboxyvinyl)-3-phosphoshikimate + Phosphate in the cytosol. 3-phosphoshikimate 1-carboxyvinyltransferase (EC 2.5.1.19), encoded by aroA.
- 5-O-(1-Carboxyvinyl)-3-phosphoshikimate => chorismate + Phosphate in the cytosol. chorismate synthase (EC 4.2.3.5), encoded by Cgl1623.
- chorismate + L-Glutamine => Anthranilate + L-Glutamate + H+ + Pyruvate in the cytosol. anthranilate synthase (EC 4.1.3.27), encoded by CGL_RS15095 and CGL_RS15100.
- Anthranilate + 5-Phospho-alpha-D-ribose 1-diphosphate => Diphosphate + N-(5-Phospho-D-ribosyl)anthranilate in the cytosol. anthranilate phosphoribosyltransferase (EC 2.4.2.18), encoded by trpD.
- N-(5-Phospho-D-ribosyl)anthranilate => 1-(2-Carboxyphenylamino)-1-deoxy-D-ribulose 5-phosphate in the cytosol. phosphoribosylanthranilate isomerase (irreversible) (EC 4.1.1.48), encoded by trpCF.
- 1-(2-Carboxyphenylamino)-1-deoxy-D-ribulose 5-phosphate + H+ => C'-(3-Indolyl)-glycerol 3-phosphate + CO2 + H2O in the cytosol. indole-3-glycerol-phosphate synthase (EC 4.1.1.48), encoded by trpCF.
- C'-(3-Indolyl)-glycerol 3-phosphate + L-Serine => Glyceraldehyde 3-phosphate + H2O + L-Tryptophan in the cytosol. tryptophan synthase (indoleglycerol phosphate) (EC 4.2.1.20), encoded by trpB and trpA.
- C'-(3-Indolyl)-glycerol 3-phosphate => Glyceraldehyde 3-phosphate + Indole in the cytosol. tryptophan synthase (indoleglycerol phosphate) (EC 4.2.1.20), encoded by trpB and trpA.
- Indole + L-Serine => H2O + L-Tryptophan in the cytosol. tryptophan synthase (indole) (EC 4.2.1.20), encoded by trpB and trpA.
- L-Glutamate + Phenylpyruvate <=> 2-Oxoglutarate + L-Phenylalanine in the cytosol. phenylalanine transaminase (EC 2.6.1.9), encoded by hisC or CGL_RS10425.
- 3-(4-Hydroxyphenyl)pyruvate + L-Glutamate <=> 2-Oxoglutarate + L-Tyrosine in the cytosol. tyrosine transaminase (EC 2.6.1.9), encoded by hisC or CGL_RS10425.
- chorismate => Prephenate in the cytosol. chorismate mutase (EC 5.4.99.5), encoded by Cgl0853.
- NAD+ + Prephenate => 3-(4-Hydroxyphenyl)pyruvate + CO2 + NADH in the cytosol. prephenate dehydrogenase (EC 1.3.1.12), encoded by CGL_RS01195.
- H+ + Prephenate => CO2 + H2O + Phenylpyruvate in the cytosol. prephenate dehydratase (EC 4.2.1.51), encoded by pheA.

Genes: trpD, CGL_RS15095, CGL_RS15100, Cgl0853, Cgl1623, CGL_RS04960, CGL_RS10815, aroB, aroQ, trpCF, hisC, CGL_RS10425, CGL_RS01195, pheA, aroA, CGL_RS05650, CGL_RS08145, Cgl1622, trpB, trpA